One subsystem of Model Exported from COBRA Toolbox (hardikdodia/Bioprocess_development_DFBA), a genome-scale metabolic model of an organism or community that the file does not name: 10 reactions and 9 genes.

1. Phosphoribosylpyrophosphate synthetase, EC 2.7.6.1
   ATP + Alpha-D-Ribose 5-phosphate <-> H+ + AMP + 5-Phospho-alpha-D-ribose 1-diphosphate  (cytoplasm)
   Genes: ECD_01182

2. ATP phosphoribosyltransferase, EC 2.4.2.17
   ATP + 5-Phospho-alpha-D-ribose 1-diphosphate -> Diphosphate + 1-(5-Phosphoribosyl)-ATP  (cytoplasm)
   Genes: ECD_01921

3. Phosphoribosyl-ATP pyrophosphatase, EC 3.6.1.31
   H2O + 1-(5-Phosphoribosyl)-ATP -> Diphosphate + H+ + 1-(5-Phosphoribosyl)-AMP  (cytoplasm)
   Genes: ECD_01928

4. Phosphoribosyl-AMP cyclohydrolase, EC 3.5.4.19
   H2O + 1-(5-Phosphoribosyl)-AMP -> 1-(5-Phosphoribosyl)-5-[(5-phosphoribosylamino)methylideneamino]imidazole-4-carboxamide  (cytoplasm)
   Genes: ECD_01928

5. 1-(5-phosphoribosyl)-5-[(5-phosphoribosylamino)methylideneamino)imidazole-4-carboxamide isomerase, EC 5.3.1.16
   1-(5-Phosphoribosyl)-5-[(5-phosphoribosylamino)methylideneamino]imidazole-4-carboxamide <-> 5-[(5-phospho-1-deoxyribulos-1-ylamino)methylideneamino]-1-(5-phosphoribosyl)imidazole-4-carboxamide  (cytoplasm)
   Genes: ECD_01926

6. Imidazole-glycerol-3-phosphate synthase, EC 2.4.2.-, 4.1.3.-, 4.3.2.
   L-Glutamine + 5-[(5-phospho-1-deoxyribulos-1-ylamino)methylideneamino]-1-(5-phosphoribosyl)imidazole-4-carboxamide -> L-Glutamate + H+ + 5-Amino-1-(5-Phospho-D-ribosyl)imidazole-4-carboxamide + D-erythro-1-(Imidazol-4-yl)glycerol 3-phosphate  (cytoplasm)
   Genes: ECD_01925 and ECD_01927

7. Imidazoleglycerol-phosphate dehydratase, EC 4.2.1.19
   D-erythro-1-(Imidazol-4-yl)glycerol 3-phosphate -> H2O + 3-(Imidazol-4-yl)-2-oxopropyl phosphate  (cytoplasm)
   Genes: ECD_01924

8. Histidinol-phosphate transaminase, EC 2.6.1.9
   L-Glutamate + 3-(Imidazol-4-yl)-2-oxopropyl phosphate -> 2-Oxoglutarate + L-Histidinol phosphate  (cytoplasm)
   Genes: ECD_01923

9. Histidinol-phosphatase, EC 3.1.3.15
   H2O + L-Histidinol phosphate -> Phosphate + L-Histidinol  (cytoplasm)
   Genes: ECD_01924

10. Histidinol dehydrogenase, EC 1.1.1.23
   2 NAD+ + H2O + L-Histidinol -> 3 H+ + 2 NADH + L-Histidine  (cytoplasm)
   Genes: ECD_01922

Genes: ECD_01921, ECD_01922, ECD_01924, ECD_01925, ECD_01927, ECD_01923, ECD_01928, ECD_01926, ECD_01182

Subsystem: Histidine Metabolism